De Novo Triacylglycerol Biosynthesis TG(22:0/17:0/i-21:0) (SMP0106152, PW107193)

Organism: Rattus norvegicus
Category: Metabolic

Reactions and transport:
1. NADH + Dihydroxyacetone phosphate + Hydrogen Ion => NAD + Glycerol 3-phosphate; catalysed by Glycerol-3-phosphate dehydrogenase [NAD(+)], cytoplasmic (Gpd1l)
2. Docosanoyl-CoA + Glycerol 3-phosphate => Coenzyme A + LPA(22:0/0:0); catalysed by Glycerol-3-phosphate acyltransferase 2, mitochondrial (Gpat2)
3. Transport: LPA(22:0/0:0) [Mitochondrial Outer Membrane] => LPA(22:0/0:0) [Endoplasmic Reticulum Membrane]
4. Heptadecanoyl-CoA + LPA(22:0/0:0) => Coenzyme A + PA(22:0/17:0); catalysed by 1-acylglycerol-3-phosphate O-acyltransferase 1
5. Water + PA(22:0/17:0) => Phosphate + DG(22:0/17:0/0:0); catalysed by Lipin 2
6. Isoheneicosanoyl-CoA + DG(22:0/17:0/0:0) => Coenzyme A + TG(22:0/17:0/i-21:0); catalysed by Diacylglycerol O-acyltransferase (Dgat1)

Linked pathways:
Glycolysis via Dihydroxyacetone phosphate

Proteins:
Glycerol-3-phosphate dehydrogenase [NAD(+)] (Gpd1l, D3ZAP9); Glycerol-3-phosphate acyltransferase 2, mitochondrial (Gpat2, D3ZI76); 1-acylglycerol-3-phosphate O-acyltransferase 1; Lipin 2; Diacylglycerol O-acyltransferase 1 (Dgat1, Q9ERM3)

Metabolites:
Coenzyme A; DG(22:0/17:0/0:0); Dihydroxyacetone phosphate; Docosanoyl-CoA; Glycerol 3-phosphate; Heptadecanoyl-CoA; Hydrogen Ion; Isoheneicosanoyl-CoA; LPA(22:0/0:0); NAD; NADH; PA(22:0/17:0); Phosphate; TG(22:0/17:0/i-21:0); Water

Description:
A triglyceride (TG, triacylglycerol, TAG, or triacylglyceride) is an ester derived from glycerol and three fatty acids. Triglycerides are the main constituents of body fat in humans and other animals, as well as vegetable fat. They are also present in the blood to enable the bidirectional transference of adipose fat and blood glucose from the liver, and are a major component of human skin oils (Wikipedia). De novo biosynthesis of triglycerides is also known as the phosphatidic acid pathway, and it is mainly associated with the liver and adipose tissue. All membrane-localized enzymes are coloured dark green in the image. First, dihydroxyacetone phosphate (or glycerone phosphate) from glycolysis is used by the cytosolic enzyme glycerol-3-phosphate dehydrogenase [NAD(+)] to synthesize sn-glycerol 3-phosphate. Second, the mitochondrial outer membrane enzyme glycerol-3-phosphate acyltransferase esterifies an acyl-group to the sn-1 position of sn-glycerol 3-phosphate to form 1-acyl-sn-glycerol 3-phosphate (lysophosphatidic acid or LPA). The next three steps are localized to the endoplasmic reticulum membrane. The enzyme 1-acyl-sn-glycerol-3-phosphate acyltransferase converts LPA into phosphatidic acid (1,2-diacyl-sn-glycerol 3-phosphate) by esterifying an acyl-group to the sn-2 position of the glycerol backbone. Next, magnesium-dependent phosphatidate phosphatase catalyzes the conversion of phosphatidic acid into diacylglycerol. Last, the enzyme diacylglycerol O-acyltransferase synthesizes triacylglycerol from diacylglycerol and a fatty acyl-CoA.